L-lysine biosynthesis III in Segatella copri DSM 18205
Subsystem of Generated by homology with MetaCyc database (JunGeng/Microbiota-D3), a genome-scale metabolic model of Segatella copri DSM 18205. It holds 5 reactions and 6 genes.

reaction | equation | compartment | EC | gene rule | PMID
DIHYDRODIPICSYN-RXN: 4-hydroxy-tetrahydrodipicolinate synthase | L-aspartate 4-semialdehyde + pyruvate → (2S,4S)-4-hydroxy-2,3,4,5-tetrahydrodipicolinate + H+ + H2O | system | 4.3.3.7 | dapA | 20503968
DIAMINOPIMELATE-DEHYDROGENASE-RXN: meso-diaminopimelate D-dehydrogenase;meso-diaminopimelate dehydrogenase | meso-diaminopimelate + NADP+ + H2O ⇌ ammonium + L-alpha-amino-epsilon-keto-pimelate + NADPH + H+ | system | 1.4.1.16 | LK433_RS04505 | -
DIAMINOPIMDECARB-RXN: diaminopimelate decarboxylase | meso-diaminopimelate + H+ → CO2 + L-lysine | system | 4.1.1.20 | lysA | -
ASPARTATEKIN-RXN: aspartate kinase;aspartokinase | ATP + L-aspartate → ADP + L-aspartyl-4-phosphate | system | 2.7.2.4 | LK433_RS09045 or thrA | -
ASPARTATE-SEMIALDEHYDE-DEHYDROGENASE-RXN: aspartate semialdehyde dehydrogenase;aspartate-beta-semialdehyde dehydrogenase;aspartate-semialdehyde dehydrogenase | L-aspartate 4-semialdehyde + NADP+ + phosphate ⇌ L-aspartyl-4-phosphate + NADPH + H+ | system | 1.2.1.11 | LK433_RS05385 | -